ppGpp biosynthesis in Pseudomonas mandelii
Subsystem of Pseudomonas_mandelii (AuReMe/HoloInteract), a genome-scale metabolic model of Pseudomonas mandelii. It holds 5 reactions and 3 genes.

reaction | equation | compartment | EC | gene rule | PMID
GDPKIN-RXN: nucleoside-diphosphate kinase | ATP + GDP => ADP + GTP | cytosol | - | K3369_RS25685 | -
GDPPYPHOSKIN-RXN: GTP diphosphokinase | ATP + GDP => AMP + ppGpp + H+ | cytosol | - | (K3369_RS23615) or (K3369_RS00165) | -
PPGPPSYN-RXN: bifunctional GTP diphosphokinase/guanosine-3',5'-bis pyrophosphate 3'-pyrophosphohydrolase | ppGpp + H2O => diphosphate + GDP | cytosol | - | K3369_RS00165 | -
GTPPYPHOSKIN-RXN: GTP diphosphokinase | ATP + GTP => pppGpp + AMP + H+ | cytosol | - | (K3369_RS23615) or (K3369_RS00165) | -
RXN0-6427: bifunctional GTP diphosphokinase/guanosine-3',5'-bis pyrophosphate 3'-pyrophosphohydrolase | pppGpp + H2O => GTP + diphosphate | cytosol | - | K3369_RS00165 | -